AGORA2 Escherichia coli KTE111: N-glycan degradation
Organism: Escherichia coli KTE111
6 reactions and 6 genes.

reaction | equation | compartment | EC | gene rule | PMID
CMP-N-acetylneuraminate:alpha-N-acetylneuraminyl-2,3-beta-D-galactoside alpha-2,8-N-acetylneuraminyltransferase | CMP-N-acetyl-beta-neuraminate(2-) + alpha-N-acetylneuraminosyl-(2->3)-beta-D-galactosyl-(1->4)-beta-D-glucosylceramide(1-) <-> CMP + GD3 + proton | cytosol | - | A1WY_RS18140 | -
CMP-N-acetylneuraminate:alpha-N-acetylneuraminyl-2,3-beta-D-galactoside alpha-2,8-N-acetylneuraminyltransferase | alpha-N-Acetylneuraminyl-2,3-beta-D-galactosyl-R + CMP-N-acetyl-beta-neuraminate(2-) <-> alpha-N-Acetylneuraminyl-2,8-alpha-N-acetylneuraminyl-2,3-beta-D- galactosyl-R + CMP + proton | cytosol | - | A1WY_RS18140 | -
Acylneuraminyl hydrolase | N-acetylneuraminate + GT1b <-> GQ1 + Water | cytosol | - | WP_000871504.1 | -
Acylneuraminyl hydrolase | N-acetylneuraminate + D-galactosyl-N-acylsphingosine + proton <-> N-Acetylneuraminyl-Galactosylceramide + Water | cytosol | - | WP_000871504.1 | -
D-Galactosyl-N-acetyl-D-galactosaminyl-(N-acetylneuraminyl)-D- galactosyl-D-glucosylceramide galactohydrolase | ganglioside GM1 + Water <-> N-Acetyl-D-galactosaminyl-1,4-beta-N-acetylneuraminyl-2,3-alpha-D- galactosyl-1,4-beta-D-glucosylceramide + D-Galactose | cytosol | - | A1WY_RS18475 or WP_000177906.1 | -
UDP-alpha-D-galactose:D-galactosyl-(1->4)-beta-D-glucosyl-R 3-beta-galactosyltransferase | D-Galactosyl-1,4-beta-D-glucosyl-R + UDP-D-galactose(2-) <-> D-Galactosyl-1,3-beta-D-galactosyl-1,4-beta-D-glucosyl-R + proton + UDP | cytosol | - | A1WY_RS19185 or WP_001471923.1 | -